One subsystem of Generated by getModelFromHomology using iCre (pramotec/GSMN_chlamy), a genome-scale metabolic model of an organism or community that the file does not name: 53 reactions and 39 genes.

1. 1-deoxy-D-xylulose-5-phosphate synthase, EC 2.2.1.7
   D-glyceraldehyde 3-phosphate + H+ + Pyruvate => CO2 + 1-Deoxy-D-xylulose 5-phosphate  (chloroplast)
   Genes: g10801.t1
   Note: Included by getModelFromHomology

2. 1-deoxy-D-xylulose-5-phosphate reductoisomerase, EC 1.1.1.267
   1-Deoxy-D-xylulose 5-phosphate + H+ + NADPH <=> 2-C-Methyl-D-erythritol 4-phosphate + NADP+  (chloroplast)
   Genes: g3453.t1
   Note: Included by getModelFromHomology

3. 2-C-methyl-D-erythritol 4-phosphate cytidylyltransferase, EC 2.7.7.60
   2-C-Methyl-D-erythritol 4-phosphate + CTP <=> 4-(Cytidine 5'-diphospho)-2-C-methyl-D-erythritol + Diphosphate  (chloroplast)
   Genes: g3322.t1
   Note: Included by getModelFromHomology

4. 4-(cytidine 5'-diphospho)-2-C-methyl-D-erythritol kinase, EC 2.7.1.148
   4-(Cytidine 5'-diphospho)-2-C-methyl-D-erythritol + ATP => ADP + H+ + 2-Phospho-4-(cytidine 5'-diphospho)-2-C-methyl-D-erythritol  (chloroplast)
   Genes: g1510.t1
   Note: Included by getModelFromHomology

5. 2-C-methyl-D-erythritol 2,4-cyclodiphosphate synthase, EC 4.6.1.12
   2-Phospho-4-(cytidine 5'-diphospho)-2-C-methyl-D-erythritol <=> 2-C-Methyl-D-erythritol 2,4-cyclodiphosphate + CMP  (chloroplast)
   Genes: g8160.t1
   Note: Included by getModelFromHomology

6. 4-hydroxy-3-methylbut-2-en-1-yl diphosphate synthase, EC 1.17.4.3
   2-C-Methyl-D-erythritol 2,4-cyclodiphosphate + Protein dithiol <=> 1-Hydroxy-2-methyl-2-butenyl 4-diphosphate + H2O + H+ + Protein disulfide  (chloroplast)
   Genes: g7586.t1
   Note: Included by getModelFromHomology

7. isopentenyl-diphosphate synthase, EC 1.17.1.2
   1-Hydroxy-2-methyl-2-butenyl 4-diphosphate + H+ + NADPH => H2O + Isopentenyl diphosphate + NADP+  (chloroplast)
   Genes: g9712.t1
   Note: Included by getModelFromHomology

8. farnesyl pyrophosphate synthase, chloroplast, EC 2.5.1.10
   Geranyl diphosphate + Isopentenyl diphosphate => trans,trans-Farnesyl diphosphate + H+ + Diphosphate  (chloroplast)
   Genes: g60.t1
   Note: Included by getModelFromHomology

9. geranylgeranyl diphosphate synthase
   trans,trans-Farnesyl diphosphate + Isopentenyl diphosphate => Geranylgeranyl diphosphate + H+ + Diphosphate  (chloroplast)
   Genes: g1591.t1 or g3528.t1
   Note: Included by getModelFromHomology

10. geranylgeranyl diphosphate reductase, EC 1.3.1.83
   Geranylgeranyl diphosphate + 3 H+ + 3 NADPH <=> 3 NADP+ + Phytyl diphosphate  (chloroplast)
   Genes: g1304.t1
   Note: Included by getModelFromHomology

11. homogentisate phytyltransferase, EC 2.5.1.115
   Homogentisate + Phytyl diphosphate => CO2 + 2-Methyl-6-phytylquinol + Diphosphate  (chloroplast)
   Genes: g842.t1 or g5786.t1
   Note: Included by getModelFromHomology

12. 2-methyl-6-phytylquinol methyltransferase, EC 2.1.1.295
   S-Adenosyl-L-methionine + 2-Methyl-6-phytylquinol <=> S-Adenosyl-L-homocysteine + 2,3-Dimethyl-5-phytylquinol + H+  (chloroplast)
   Genes: g15208.t1 or g15208.t1
   Note: Included by getModelFromHomology

13. tocopherol cyclase (gamma), EC 5.5.1.24
   2,3-Dimethyl-5-phytylquinol => gamma-Tocopherol  (chloroplast)
   Genes: g1979.t1
   Note: Included by getModelFromHomology

14. gamma-tocopherol methyltransferase, EC 2.1.1.95
   S-Adenosyl-L-methionine + gamma-Tocopherol => S-Adenosyl-L-homocysteine + alpha-Tocopherol + H+  (chloroplast)
   Genes: g10581.t1
   Note: Included by getModelFromHomology

15. tocopherol cyclase (delta), EC 5.5.1.24
   2-Methyl-6-phytylquinol => delta-Tocopherol  (chloroplast)
   Genes: g1979.t1
   Note: Included by getModelFromHomology

16. delta-tocopherol methyltransferase, EC 2.1.1.95
   S-Adenosyl-L-methionine + delta-Tocopherol => S-Adenosyl-L-homocysteine + beta-Tocopherol + H+  (chloroplast)
   Genes: g10581.t1
   Note: Included by getModelFromHomology

17. beta-tocopherol methyltransferase
   S-Adenosyl-L-methionine + beta-Tocopherol => S-Adenosyl-L-homocysteine + alpha-Tocopherol + H+  (chloroplast)
   Note: additional rxns from iCre1355 model

18. geranyl pyrophosphate synthase, chloroplast, EC 2.5.1.1
   Dimethylallyl diphosphate + Isopentenyl diphosphate => Geranyl diphosphate + H+ + Diphosphate  (chloroplast)
   Genes: g1591.t1 or g3528.t1
   Note: Included by getModelFromHomology

19. isopentenyl-diphosphate Delta-isomerase, chloroplast, EC 5.3.3.2
   Isopentenyl diphosphate => Dimethylallyl diphosphate  (chloroplast)
   Genes: g11240.t1
   Note: Included by getModelFromHomology

20. dimethylallyl-diphosphate synthase, EC 1.17.1.2
   1-Hydroxy-2-methyl-2-butenyl 4-diphosphate + H+ + NADPH => Dimethylallyl diphosphate + H2O + NADP+  (chloroplast)
   Genes: g9712.t1
   Note: Included by getModelFromHomology

21. Homogentisate solanesyltransferase
   H+ + Homogentisate + Solanesyl pyrophosphate => CO2 + 2-Methyl-6-solanyl-1,4-benzoquinol + Diphosphate  (chloroplast)
   Genes: g842.t1 or g5786.t1
   Note: Included by getModelFromHomology

22. S-adenosyl-L-methionine:2-methyl-6-solanyl-1,4-benzoquinol C3-methyltransferase
   S-Adenosyl-L-methionine + 2-Methyl-6-solanyl-1,4-benzoquinol => S-Adenosyl-L-homocysteine + H+ + Plastoquinol A  (chloroplast)
   Genes: g15208.t1 or g15208.t1
   Note: Included by getModelFromHomology

23. isopentenyl-diphosphate Delta-isomerase
   Isopentenyl diphosphate => Dimethylallyl diphosphate  (cytosol)
   Genes: g14279.t1 or g11240.t1
   Note: Included by getModelFromHomology

24. geranyl pyrophosphate synthase
   Dimethylallyl diphosphate + Isopentenyl diphosphate => Geranyl diphosphate + Diphosphate  (cytosol)
   Genes: g1591.t1 or g3528.t1
   Note: Included by getModelFromHomology

25. farnesyl pyrophosphate synthase
   Geranyl diphosphate + Isopentenyl diphosphate => trans,trans-Farnesyl diphosphate + Diphosphate  (cytosol)
   Genes: g60.t1
   Note: Included by getModelFromHomology

26. presqualene-diphosphate synthase, EC 2.5.1.103, 2.5.1.21, 2.5.1.96
   2 trans,trans-Farnesyl diphosphate => Diphosphate + Presqualene diphosphate  (cytosol)
   Genes: g3837.t1 or g3837.t1
   Note: Included by getModelFromHomology

27. squalene synthase, EC 1.3.1.96, 2.5.1.21
   H+ + NADPH + Presqualene diphosphate => NADP+ + Diphosphate + Squalene  (cytosol)
   Genes: g3837.t1 or g3837.t1
   Note: Included by getModelFromHomology

28. squalene monooxygenase, EC 1.14.13.132, 1.14.14.17, 1.14.99.7
   H+ + NADPH + O2 + Squalene <=> (S)-Squalene-2,3-epoxide + H2O + NADP+  (cytosol)
   Genes: g14411.t1 or g17670.t1 or g18123.t1
   Note: Included by getModelFromHomology

29. cycloartenol synthase, EC 5.4.99.8
   (S)-Squalene-2,3-epoxide <=> Cycloartenol  (cytosol)
   Genes: g12653.t1 or g13399.t1 or g17834.t1 or g12653.t1 or g13399.t1 or g17834.t1
   Note: Included by getModelFromHomology

30. cycloartenol 24-C-methyltransferase, EC 2.1.1.142, 2.1.1.41
   S-Adenosyl-L-methionine + Cycloartenol <=> S-Adenosyl-L-homocysteine + H+ + 24-Methylenecycloartanol  (cytosol)
   Genes: g8158.t1
   Note: Included by getModelFromHomology

31. cycloeucalenol synthase
   2 H+ + 24-Methylenecycloartanol + NADPH + 2 O2 <=> Cycloeucalenol + Formate + 2 H2O + NADP+  (cytosol)
   Note: additional rxns from iCre1355 model

32. cycloeucalenol cycloisomerase, EC 5.5.1.9
   Cycloeucalenol <=> Obtusifoliol  (cytosol)
   Genes: g6913.t1
   Note: Included by getModelFromHomology

33. obtusifoliol,NADPH:oxygen oxidoreductase (14-methyl cleaving), EC 1.14.13.70
   2 H+ + 3 NADPH + 3 O2 + Obtusifoliol => Formate + 4 H2O + 4alpha-Methyl-5alpha-ergosta-8,14,24(28)-trien-3beta-ol + 3 NADP+  (cytosol)
   Genes: g1561.t1
   Note: Included by getModelFromHomology

34. 4alpha-methylzymosterol demethylase
   4alpha-Methylzymosterol + 2 H+ + NADPH + 2 O2 <=> Formate + 2 H2O + NADP+ + Zymosterol  (cytosol)
   Note: additional rxns from iCre1355 model

35. lanosterol,NADPH:oxygen oxidoreductase (14-methyl cleaving)
   2 H+ + Lanosterol + 3 NADPH + 3 O2 <=> 4,4-Dimethyl-5alpha-cholesta-8,14,24-trien-3beta-ol + Formate + 4 H2O + 3 NADP+  (cytosol)
   Genes: g1561.t1
   Note: Included by getModelFromHomology

36. 4,4-dimethyl-5alpha-cholesta-8,24-dien-3beta-ol:NADP+ D14-oxidoreductase
   4,4-Dimethyl-5alpha-cholesta-8,14,24-trien-3beta-ol + H+ + NADPH <=> 4,4-dimethyl-5alpha-cholesta-8,24-dien-3beta-ol + NADP+  (cytosol)
   Genes: g8698.t1
   Note: Included by getModelFromHomology

37. 4,4-dimethyl-5alpha-cholesta-8,24-dien-3beta-ol monooxygenase
   4,4-dimethyl-5alpha-cholesta-8,24-dien-3beta-ol + 2 H+ + 3 NADPH + 3 O2 <=> 4alpha-Methylzymosterol-4-carboxylate + 4 H2O + 3 NADP+  (cytosol)
   Genes: g12004.t1
   Note: Included by getModelFromHomology

38. 4alpha-methylzymosterol-4-carboxylate 3-dehydrogenase (decarboxylating)
   4alpha-Methylzymosterol-4-carboxylate + NADP+ => 3-Keto-4-methylzymosterol + CO2 + NADPH  (cytosol)
   Genes: g3552.t1 or g5108.t1
   Note: Included by getModelFromHomology

39. 4alpha-methylzymosterol reductase
   3-Keto-4-methylzymosterol + 2 H2O + NADP+ <=> 4alpha-Methylzymosterol + H+ + NADPH + O2  (cytosol)
   Note: additional rxns from iCre1355 model

40. delta8,24-cholestadien-3beta-ol delta7-delta8-isomerase, EC 5.3.3.5
   Zymosterol => 5alpha-Cholesta-7,24-dien-3beta-ol  (cytosol)
   Genes: g6291.t1 or g6292.t1
   Note: Included by getModelFromHomology

41. 5alpha-cholesta-7,24-dien-3beta-ol D24-reductase, EC 1.3.1.72
   5alpha-Cholesta-7,24-dien-3beta-ol + H+ + NADPH => Lathosterol + NADP+  (cytosol)
   Note: additional rxns from iCre1355 model

42. lathosterol, NADPH:oxygen 5-oxidoreductase, EC 1.14.21.6
   H+ + Lathosterol + NADPH + O2 => Cholesta-5,7-dien-3beta-ol + 2 H2O + NADP+  (cytosol)
   Genes: g2761.t1
   Note: Included by getModelFromHomology

43. vitamin D3 synthesis (non-enzymatic, UV-light requiring)
   Cholesta-5,7-dien-3beta-ol + photon (281 to 306 nm, UVB) => Vitamin D3  (cytosol)
   Note: additional rxns from iCre1355 model

44. calcidiol synthase
   Reduced ferredoxin + O2 + Vitamin D3 <=> 25-Hydroxyvitamin D3 + Oxidized ferredoxin + H2O  (cytosol)
   Genes: OLD_iCre_Cre01.g006100.t1.2 or g4338.t1 or OLD_iCre_Cre06.g291650.t1.2
   Note: Included by getModelFromHomology

45. calcidiol 1-monooxygenase, EC 1.14.13.13
   25-Hydroxyvitamin D3 + H+ + NADPH + O2 <=> Calcitriol + H2O + NADP+  (cytosol)
   Genes: g4805.t1
   Note: Included by getModelFromHomology

46. 7-dehydrodesmosterol desaturase
   5alpha-Cholesta-7,24-dien-3beta-ol + FAD <=> 7-Dehydrodesmosterol + FADH2  (cytosol)
   Note: additional rxns from iCre1355 model

47. 7-dehydroesmosterol reductase, EC 1.3.1.72
   7-Dehydrodesmosterol + H+ + NADPH => Cholesta-5,7-dien-3beta-ol + NADP+  (cytosol)
   Note: additional rxns from iCre1355 model

48. desmosterol desaturase
   7-Dehydrodesmosterol + FADH2 <=> Desmosterol + FAD  (cytosol)
   Note: additional rxns from iCre1355 model

49. desmosterol reductase, EC 1.3.1.72
   Desmosterol + H+ + NADPH => Cholesterol + NADP+  (cytosol)
   Note: additional rxns from iCre1355 model

50. zymosterol reductase, EC 1.3.1.72
   H+ + NADPH + Zymosterol => NADP+ + Zymostenol  (cytosol)
   Note: additional rxns from iCre1355 model

51. 5alpha-cholest-7-en-3beta-ol delta7-delta8-isomerase, EC 5.3.3.5
   Zymostenol => Lathosterol  (cytosol)
   Genes: g6291.t1 or g6292.t1
   Note: Included by getModelFromHomology

52. 4alpha-methyl-5alpha-ergosta-8,14,24(28)-trien-3beta-ol reductase, EC 1.3.1.70
   H+ + 4alpha-Methyl-5alpha-ergosta-8,14,24(28)-trien-3beta-ol + NADPH <=> 4alpha-Methylfecosterol + NADP+  (cytosol)
   Genes: g8698.t1
   Note: Included by getModelFromHomology

53. lanosterol synthase
   (S)-Squalene-2,3-epoxide <=> Lanosterol  (cytosol)
   Note: additional rxns from iCre1355 model

Subsystem: Biosynthesis of steroids